ethanolamine utilization in an organism or community that the file does not name
Subsystem of C_acetobutylicum (DriesClose/Validation-PaRMMoSaHN), a genome-scale metabolic model of an organism or community that the file does not name. It holds 20 reactions and 11 genes.

1. acetyl-CoA:phosphate acetyltransferase (rxn00173_c0), EC 2.3.1.8
   Phosphate + Acetyl-CoA <=> CoA + Acetylphosphate  (cytosol)
   Genes: BCPNCO_08995

2. ATP:acetate phosphotransferase (rxn00225_c0), EC 2.7.2.1
   ATP + Acetate <=> ADP + Acetylphosphate  (cytosol)
   Genes: BCPNCO_09000

3. ethanolamine ammonia-lyase (acetaldehyde-forming) (rxn00539_c0), EC 4.3.1.7
   Aminoethanol => NH3 + Acetaldehyde  (cytosol)
   Genes: BCPNCO_13925

4. Ethanol:NAD+ oxidoreductase (rxn00543_c0), EC 1.1.1.1
   NAD + Ethanol <=> H+ + NADH + Acetaldehyde  (cytosol)
   Genes: BCPNCO_17245 or BCPNCO_19285 or BCPNCO_19935

5. Glycerol:NAD+ oxidoreductase (rxn00763_c0), EC 1.1.1.1
   NAD + Glycerol <=> H+ + NADH + D-Glyceraldehyde  (cytosol)
   Genes: BCPNCO_10105 or BCPNCO_17245 or BCPNCO_19285 or BCPNCO_19935

6. Retinol:NAD+ oxidoreductase (rxn01530_c0), EC 1.1.1.1
   NAD + Retinol <=> H+ + NADH + Retinal  (cytosol)
   Genes: BCPNCO_17050 or BCPNCO_17245 or BCPNCO_19285 or BCPNCO_19935

7. Propane-1,3-diol:NAD+ 1-oxidoreductase (rxn01710_c0), EC 1.1.1.1
   H+ + NADH + Propanal <=> NAD + Optal  (cytosol)
   Genes: BCPNCO_16855 or BCPNCO_16860 or BCPNCO_17245 or BCPNCO_19285 or BCPNCO_19415 or BCPNCO_19935

8. Phenylethylalcohol:NAD+ oxidoreductase (rxn01902_c0), EC 1.1.1.1
   NAD + 2-phenylethanol <=> H+ + NADH + alpha-Tolualdehyde  (cytosol)
   Genes: BCPNCO_17245 or BCPNCO_19285 or BCPNCO_19935

9. 4-Hydroxyphenylethanol:NAD+ oxidoreductase (rxn02996_c0), EC 1.1.1.1
   NAD + Tyrosol <=> H+ + NADH + 4-Hydroxyphenylacetaldehyde  (cytosol)
   Genes: BCPNCO_17245 or BCPNCO_19285 or BCPNCO_19935

10. rxn03282 (rxn03282_c0), EC 1.1.1.1
   NAD + 5beta-Cholestane-3alpha,7alpha,26-triol <=> H+ + NADH + 3alpha,7alpha-Dihydroxy-5beta-cholestan-26-al  (cytosol)
   Genes: BCPNCO_17245 or BCPNCO_19285 or BCPNCO_19935

11. 3,4-Dihydroxyphenylethyleneglycol:NAD+ oxidoreductase (rxn03333_c0), EC 1.1.1.1
   NAD + 3,4-Dihydroxyphenylethyleneglycol <=> H+ + NADH + 3,4-Dihydroxymandelaldehyde  (cytosol)
   Genes: BCPNCO_17245 or BCPNCO_19285 or BCPNCO_19935

12. 3-Methylbutanol:NAD(P) oxidoreductase (rxn03955_c0), EC 1.1.1.1
   NAD + Isoamyl alcohol <=> H+ + NADH + 3-Methylbutanal  (cytosol)
   Genes: BCPNCO_17245 or BCPNCO_19285 or BCPNCO_19935

13. 1-hydroxymethylnaphthalene:NAD+ oxidoreductase (rxn04726_c0), EC 1.1.1.1
   NAD + 1-Naphthalenemethanol <=> H+ + NADH + 1-Naphthaldehyde  (cytosol)
   Genes: BCPNCO_17245 or BCPNCO_19285 or BCPNCO_19935

14. (2-naphthyl)methanol:NAD+ oxidoreductase (rxn04736_c0), EC 1.1.1.1
   NAD + (2-Naphthyl)methanol <=> H+ + NADH + 2-Naphthaldehyde  (cytosol)
   Genes: BCPNCO_17245 or BCPNCO_19285 or BCPNCO_19935

15. Trichloroethanol:NAD+ oxidoreductase (rxn04908_c0), EC 1.1.1.1
   H+ + NADH + Chloral hydrate => H2O + NAD + Trichloroethanol  (cytosol)
   Genes: BCPNCO_17245 or BCPNCO_19285 or BCPNCO_19935

16. alcophosphamide:NAD+ oxidoreductase (rxn11809_c0), EC 1.1.1.1
   H+ + NADH + Aldophosphamide <=> NAD + Alcophosphamide  (cytosol)
   Genes: BCPNCO_17245 or BCPNCO_19285 or BCPNCO_19935

17. 2-phenyl-1,3-propanediol monocarbamate:NAD+ oxidoreductase (rxn11834_c0), EC 1.1.1.1
   NAD + 2-Phenyl-1,3-propanediol monocarbamate <=> H+ + NADH + 3-Carbamoyl-2-phenylpropionaldehyde  (cytosol)
   Genes: BCPNCO_17245 or BCPNCO_19285 or BCPNCO_19935

18. 4-hydroxy-5-phenyltetrahydro-1,3-oxazin-2-one:NAD+ oxidoreductase (rxn11838_c0), EC 1.1.1.1
   NAD + 4-Hydroxy-5-phenyltetrahydro-1,3-oxazin-2-one <=> H+ + NADH + 5-Phenyl-1,3-oxazinane-2,4-dione  (cytosol)
   Genes: BCPNCO_17245 or BCPNCO_19285 or BCPNCO_19935

19. trans-3-Chloro-2-propene-1-ol:NAD+ oxidoreductase (rxn14054_c0), EC 1.1.1.1
   NAD + trans-3-Chloro-2-propene-1-ol <=> H+ + NADH + 3-Chloroallyl aldehyde  (cytosol)
   Genes: BCPNCO_17245 or BCPNCO_19285 or BCPNCO_19935

20. cis-3-Chloro-2-propene-1-ol:NAD+ oxidoreductase (rxn14089_c0), EC 1.1.1.1
   NAD + cis-3-Chloro-2-propene-1-ol <=> H+ + NADH + cis-3-Chloroallyl aldehyde  (cytosol)
   Genes: BCPNCO_17245 or BCPNCO_19285 or BCPNCO_19935

Genes: BCPNCO_08995, BCPNCO_09000, BCPNCO_13925, BCPNCO_17245, BCPNCO_19285, BCPNCO_19935, BCPNCO_10105, BCPNCO_17050, BCPNCO_16855, BCPNCO_16860, BCPNCO_19415